One subsystem of Path2Models BMID000000142572, a genome-scale metabolic model of Streptococcus agalactiae SA20-06: 2 reactions and 2 genes.
The model assigns no subsystems; reactions are grouped by the KEGG pathway of their KEGG reaction, so a group may be only a fragment of its pathway. Arrows are two-way because the pipeline did not curate directions.

- H(+) + NADH(2-) + trans-3-Chloroallyl aldehyde ⇌ 3-chloroprop-2-en-1-ol + NAD(+) in the intracellular. trans-3-Chloro-2-propene-1-ol:NAD+ oxidoreductase (EC 1.1.1.1), encoded by SaSA20_0053 or SaSA20_0054.
- H(+) + NADH(2-) + cis-3-Chloroallyl aldehyde ⇌ cis-3-chloroprop-2-en-1-ol + NAD(+) in the intracellular. cis-3-chloro-2-propene-1-ol:NAD+ oxidoreductase (EC 1.1.1.1), encoded by SaSA20_0053 or SaSA20_0054.

Subsystem: Chloroalkane and chloroalkene degradation